One subsystem of EMBL GEMs Clostridium papyrosolvens DSM 2782, a genome-scale metabolic model of Clostridium papyrosolvens DSM 2782: 81 reactions and 45 genes.
The model file names no subsystems; reactions are grouped by the subsystem or pathway that their identifiers have in BiGG, VMH, KEGG or MetaCyc, so a group may be only a fragment of its pathway.

reaction | equation | compartment | EC | gene rule | PMID
Adenylate kinase | AMP + ATP <-> 2 ADP | cytosol | 2.7.4.3 | WP_004620827.1 | -
ADPribose diphosphatase | ADPribose + H2O -> AMP + 2 H+ + Alpha-D-Ribose 5-phosphate | cytosol | 3.6.1.13 | WP_004617927.1 or WP_004618997.1 | -
Ap4A synthetase | 2 ATP + H+ -> P1,P4-Bis(5'-adenosyl) tetraphosphate + Diphosphate | cytosol | 2.7.7 | WP_004619993.1 | -
Ap4A hydrolase | P1,P4-Bis(5'-adenosyl) tetraphosphate + H2O -> 2 ADP + 2 H+ | cytosol | 3.6.1.41 | - | -
ATP amine hydrolysis (spontaneous) | ATP + H+ + H2O -> ITP + Ammonium | cytosol | 3.5.4.18 | none (spontaneous) | -
Adentylate kinase (ITP) | AMP + ITP <-> ADP + IDP | cytosol | - | - | -
Nucleoside-triphosphatase (ITP) | H2O + ITP -> H+ + IDP + Phosphate | cytosol | 3.6.1.5 | WP_004619604.1 or WP_004622308.1 | -
Nucleoside triphosphate pyrophosphorylase (itp) | H2O + ITP -> H+ + IMP + Diphosphate | cytosol | 3.6.1.8 | WP_004617176.1 or WP_004618564.1 | -
5'-nucleotidase (IMP) | H2O + IMP -> Inosine + Phosphate | cytosol | 3.1.3.5 | WP_004618680.1 | -
Insosine kinase | ATP + Inosine -> ADP + H+ + IMP | cytosol | 2.7.1.73 | - | -
Cytidylate kinase (CMP) | ATP + CMP <-> ADP + CDP | cytosol | 2.7.4.25 | WP_004617973.1 | -
Ribonucleoside-diphosphate reductase (CDP) | CDP + Reduced thioredoxin -> DCDP + H2O + Oxidized thioredoxin | cytosol | 1.17.4.1 | WP_004621572.1 or WP_004622553.1 | -
Cytidylate kinase (dCMP) | ATP + DCMP <-> ADP + DCDP | cytosol | 2.7.4.25 | WP_004617973.1 | -
Diguanylate cyclase | 2 GTP -> 2 Diphosphate + Cyclic diguanosine monophosphate | cytosol | - | WP_004616572.1 or WP_004617737.1 or WP_004617749.1 or WP_004618907.1 or WP_004620308.1 or WP_004621174.1 | -
GTP diphosphohydrolase | GTP + 2 H2O -> GMP + 2 H+ + 2 Phosphate | cytosol | 3.6.1.5 | WP_004621885.1 | -
Guanylate kinase (GMP:ATP) | ATP + GMP <-> ADP + GDP | cytosol | 2.7.4.8 | WP_004617886.1 | -
5'-nucleotidase (GMP) | GMP + H2O -> Guanosine + Phosphate | cytosol | 3.1.3.5 | WP_004616959.1 or WP_004618680.1 | -
Guanosine kinase | ATP + Guanosine -> ADP + GMP + H+ | cytosol | 2.7.1.73 | - | -
GTP amine hydrolysis (spontaneous) | GTP + H+ + H2O -> Ammonium + XTP | cytosol | - | none (spontaneous) | -
Nucleoside triphosphate pyrophosphorylase (xtp) | H2O + XTP -> H+ + Diphosphate + Xanthosine 5'-phosphate | cytosol | 3.6.1.66 | WP_004617176.1 | -
5'-nucleotidase (XMP) | H2O + Xanthosine 5'-phosphate -> Phosphate + Xanthosine | cytosol | 3.1.3.5 | WP_004616959.1 or WP_004618680.1 | -
Linear diguanylate phosphodiesterase | H2O + 5-Phosphoguanylyl(3->5)guanosine -> 2 GMP + H+ | cytosol | - | - | -
Nucleoside-diphosphate kinase (ATP:GDP) | ATP + GDP <-> ADP + GTP | cytosol | 2.7.4.6 | - | -
Nucleoside-diphosphate kinase (ATP:UDP) | ATP + UDP <-> ADP + UTP | cytosol | 2.7.4.6 | - | -
Nucleoside triphosphate pyrophosphorylase (utp) | H2O + UTP -> H+ + Diphosphate + UMP | cytosol | 3.6.1.8 | WP_004618564.1 | -
5'-nucleotidase (UMP) | H2O + UMP -> Phosphate + Uridine | cytosol | 3.1.3.5 | WP_004616959.1 or WP_004618680.1 | -
Pyrimidine-nucleoside phosphorylase (uracil) | Phosphate + Uridine <-> Alpha-D-Ribose 1-phosphate + Uracil | cytosol | 2.4.2.3 | WP_004616018.1 or WP_004617930.1 | -
Purine-nucleoside phosphorylase (Adenosine) | Adenosine + Phosphate <-> Adenine + Alpha-D-Ribose 1-phosphate | cytosol | 2.4.2.1 | WP_004618270.1 | -
Adenine deaminase | Adenine + H+ + H2O -> Hypoxanthine + Ammonium | cytosol | 3.5.4.2 | WP_004618857.1 | -
Hypoxanthine phosphoribosyltransferase (Hypoxanthine) | Hypoxanthine + 5-Phospho-alpha-D-ribose 1-diphosphate -> IMP + Diphosphate | cytosol | 2.4.2.8 | WP_004619088.1 | -
Purine-nucleoside phosphorylase (Deoxyinosine) | Deoxyinosine + Phosphate <-> 2-Deoxy-D-ribose 1-phosphate + Hypoxanthine | cytosol | 2.4.2.4 | - | -
Deoxyuridine phosphorylase | Deoxyuridine + Phosphate <-> 2-Deoxy-D-ribose 1-phosphate + Uracil | cytosol | 2.4.2.4 | WP_004617930.1 or WP_004618270.1 | -
Purine-nucleoside phosphorylase (Deoxyadenosine) | Deoxyadenosine + Phosphate <-> 2-Deoxy-D-ribose 1-phosphate + Adenine | cytosol | 2.4.2.1 | WP_004618270.1 | -
Purine-nucleoside phosphorylase (Deoxyguanosine) | Deoxyguanosine + Phosphate <-> 2-Deoxy-D-ribose 1-phosphate + Guanine | cytosol | 2.4.2.4 | - | -
Thymidine phosphorylase | Phosphate + Thymidine <-> 2-Deoxy-D-ribose 1-phosphate + Thymine | cytosol | 2.4.2.4 | WP_004617930.1 | -
Guanine deaminase | Guanine + H+ + H2O -> Ammonium + Xanthine | cytosol | 3.5.4.3 | WP_004619593.1 | -
Xanthine phosphoribosyltransferase | 5-Phospho-alpha-D-ribose 1-diphosphate + Xanthine -> Diphosphate + Xanthosine 5'-phosphate | cytosol | 2.4.2.8 | WP_004617356.1 or WP_004618555.1 | -
Guanine phosphoribosyltransferase | Guanine + 5-Phospho-alpha-D-ribose 1-diphosphate -> GMP + Diphosphate | cytosol | 2.4.2.8 | WP_004617603.1 or WP_004619088.1 | -
Adenine phosphoribosyltransferase | Adenine + 5-Phospho-alpha-D-ribose 1-diphosphate -> AMP + Diphosphate | cytosol | 2.4.2.8 | WP_004617603.1 | -
Uracil phosphoribosyltransferase | 5-Phospho-alpha-D-ribose 1-diphosphate + Uracil -> Diphosphate + UMP | cytosol | 2.4.2.9 | WP_004619727.1 or WP_004620272.1 | -
UMP kinase | ATP + UMP <-> ADP + UDP | cytosol | 2.7.4.4 | WP_004617973.1 or WP_004621045.1 | -
Uridine kinase  ATPUridine | ATP + Uridine -> ADP + H+ + UMP | cytosol | 2.7.1.48 | WP_004617415.1 | -
Uridine kinase (GTP:Uridine) | GTP + Uridine -> GDP + H+ + UMP | cytosol | 2.7.1.48 | WP_004617415.1 | -
Ribonucleoside triphosphate reductase  UTP | Reduced thioredoxin + UTP -> DUTP + H2O + Oxidized thioredoxin | cytosol | 1.17.4.2 | WP_004622291.1 | -
DUTP diphosphatase | DUTP + H2O -> DUMP + H+ + Diphosphate | cytosol | 3.6.1.23 | WP_004619224.1 | -
5'-nucleotidase (dUMP) | DUMP + H2O -> Deoxyuridine + Phosphate | cytosol | 3.1.3.89 | WP_004616959.1 or WP_004617874.1 | -
Uridylate kinase (dUMP) | ATP + DUMP <-> ADP + DUDP | cytosol | 2.7.4.9 | WP_004617973.1 or WP_004618669.1 or WP_004619180.1 or WP_004621045.1 | -
Nicotinate-nucleotide adenylyltransferase | ATP + H+ + Nicotinate D-ribonucleotide <-> Deamino-NAD+ + Diphosphate | cytosol | 2.7.7.18 | WP_004619676.1 or WP_040758300.1 | -
5'-nucleotidase (CMP) | CMP + H2O -> Cytidine + Phosphate | cytosol | 3.1.3.91 | WP_004616959.1 or WP_004618680.1 | -
Cytidine deaminase | Cytidine + H+ + H2O -> Ammonium + Uridine | cytosol | 3.5.4.5 | WP_004620208.1 | -
Cytidine kinase (GTP) | Cytidine + GTP -> CMP + GDP + H+ | cytosol | 2.7.1.48 | WP_004617415.1 | -
5'-nucleotidase (AMP) | AMP + H2O -> Adenosine + Phosphate | cytosol | 3.1.3.5 | WP_004616959.1 or WP_004618680.1 | -
Nucleoside-triphosphatase (GTP) | GTP + H2O -> GDP + H+ + Phosphate | cytosol | 3.6.5.6 | WP_004619604.1 or WP_004622308.1 | -
Nucleoside-triphosphatase (CTP) | CTP + H2O -> CDP + H+ + Phosphate | cytosol | 3.6.1.5 | WP_004619604.1 or WP_004622308.1 | -
Nucleoside triphosphate pyrophosphorylase (gtp) | GTP + H2O -> GMP + H+ + Diphosphate | cytosol | 3.6.1.8 | WP_004618564.1 | -
Nucleoside triphosphate pyrophosphorylase (ctp) | CTP + H2O -> CMP + H+ + Diphosphate | cytosol | 3.6.1.8 | WP_004618564.1 or WP_004618997.1 | -
Nucleoside triphosphate pyrophosphorylase (atp) | ATP + H2O -> AMP + H+ + Diphosphate | cytosol | 3.6.1.8 | WP_004618564.1 | -
Ribonucleoside-diphosphate reductase (ADP) | ADP + Reduced thioredoxin -> DADP + H2O + Oxidized thioredoxin | cytosol | 1.17.4.1 | WP_004621572.1 or WP_004622553.1 | -
Deoxyadenylate kinase | ATP + DAMP <-> ADP + DADP | cytosol | 2.7.4.3 | WP_004616597.1 or WP_004620827.1 | -
Ribonucleoside-diphosphate reductase (GDP) | GDP + Reduced thioredoxin -> DGDP + H2O + Oxidized thioredoxin | cytosol | 1.17.4.1 | WP_004621572.1 or WP_004622553.1 | -
Deoxyguanylate kinase (dGMP:ATP) | ATP + DGMP <-> ADP + DGDP | cytosol | 2.7.4.8 | WP_004617886.1 | -
Nucleoside-diphosphate kinase (ATP:dGDP) | ATP + DGDP <-> ADP + DGTP | cytosol | 2.7.4.6 | - | -
Nucleoside triphosphate pyrophosphorylase (dgtp) | DGTP + H2O -> DGMP + H+ + Diphosphate | cytosol | 3.6.1.19 | WP_004618564.1 | -
5'-nucleotidase (dGMP) | DGMP + H2O -> Deoxyguanosine + Phosphate | cytosol | 3.1.3.89 | WP_004616959.1 or WP_004617874.1 | -
Nucleoside triphosphate tripolyhydrolase | DGTP + H2O -> Deoxyguanosine + Inorganic triphosphate | cytosol | 3.1.5.1 | WP_004620365.1 | -
Ribonucleoside-diphosphate reductase (UDP) | Reduced thioredoxin + UDP -> DUDP + H2O + Oxidized thioredoxin | cytosol | 1.17.4.1 | WP_004621572.1 or WP_004622553.1 | -
Ribonucleoside triphosphate reductase  ATP | ATP + Reduced thioredoxin -> DATP + H2O + Oxidized thioredoxin | cytosol | 1.17.4.2 | WP_004622291.1 | -
DATP amine hydrolysis (spontaneous) | DATP + H+ + H2O -> DITP + Ammonium | cytosol | - | none (spontaneous) | -
Nucleoside triphosphate pyrophosphorylase (ditp) | DITP + H2O -> DIMP + H+ + Diphosphate | cytosol | 3.6.1.66 | WP_004617176.1 or WP_004618564.1 | -
5'-nucleotidase (dIMP) | DIMP + H2O -> Deoxyinosine + Phosphate | cytosol | - | WP_004617874.1 | -
Nucleoside triphosphate pyrophosphorylase (datp) | DATP + H2O -> DAMP + H+ + Diphosphate | cytosol | 3.6.1.19 | WP_004618564.1 | -
5'-nucleotidase (dAMP) | DAMP + H2O -> Deoxyadenosine + Phosphate | cytosol | 3.1.3.89 | WP_004616959.1 or WP_004617874.1 | -
Ribonucleoside triphosphate reductase  GTP | GTP + Reduced thioredoxin -> DGTP + H2O + Oxidized thioredoxin | cytosol | 1.17.4.2 | WP_004622291.1 | -
Ribonucleoside triphosphate reductase  CTP | CTP + Reduced thioredoxin -> DCTP + H2O + Oxidized thioredoxin | cytosol | 1.17.4.2 | WP_004622291.1 | -
Nucleoside triphosphate pyrophosphorylase (dctp) | DCTP + H2O -> DCMP + H+ + Diphosphate | cytosol | 3.6.1.65 | WP_004618564.1 or WP_004618997.1 | -
5'-nucleotidase (dCMP) | DCMP + H2O -> Deoxycytidine + Phosphate | cytosol | 3.1.3.89 | WP_004616959.1 or WP_004617874.1 | -
Deoxycytidine deaminase | Deoxycytidine + H+ + H2O -> Deoxyuridine + Ammonium | cytosol | 3.5.4.5 | WP_004620208.1 | -
DTMP kinase | ATP + DTMP <-> ADP + DTDP | cytosol | 2.7.4.9 | WP_004616971.1 or WP_004618669.1 or WP_004619180.1 | -
Nucleoside-diphosphate kinase (ATP:dTDP) | ATP + DTDP <-> ADP + DTTP | cytosol | 2.7.4.6 | - | -
Nucleoside triphosphate pyrophosphorylase (dttp) | DTTP + H2O -> DTMP + H+ + Diphosphate | cytosol | 3.6.1.19 | WP_004618564.1 | -
5'-nucleotidase (dTMP) | DTMP + H2O -> Phosphate + Thymidine | cytosol | 3.1.3.89 | WP_004616959.1 or WP_004617874.1 | -

Genes: WP_004618857.1, WP_004620827.1, WP_004617927.1, WP_004618997.1, WP_004617603.1, WP_004619993.1, WP_004620208.1, WP_004617415.1, WP_004617973.1, WP_004616597.1, WP_004617886.1, WP_004616572.1, WP_004617737.1, WP_004617749.1, WP_004618907.1, WP_004620308.1, WP_004621174.1, WP_004616971.1, WP_004618669.1, WP_004619180.1, WP_004617930.1, WP_004618270.1, WP_004619224.1, WP_004621885.1, WP_004619593.1, WP_004619088.1, WP_004619676.1, WP_040758300.1, WP_004616959.1, WP_004617874.1, WP_004618680.1, WP_004619604.1, WP_004622308.1, WP_004618564.1, WP_004617176.1, WP_004620365.1, WP_004616018.1, WP_004621572.1, WP_004622553.1, WP_004622291.1, WP_004621045.1, WP_004619727.1, WP_004620272.1, WP_004617356.1, WP_004618555.1

Subsystem: Nucleotide Salvage Pathway